Benzoate degradation in Burkholderia mallei (strain NCTC 10247)
Subsystem of Path2Models BMID000000140227, a genome-scale metabolic model of Burkholderia mallei (strain NCTC 10247). It holds 25 reactions and 69 genes.
The model assigns no subsystems; reactions are grouped by the KEGG pathway of their KEGG reaction, so a group may be only a fragment of its pathway. Arrows are two-way because the pipeline did not curate directions.

1. Acetyl-CoA:acetyl-CoA C-acetyltransferase, EC 2.3.1.16, 2.3.1.9
   CoA + acetoacetyl-CoA(4-) ⇌ 2 acetyl-CoA(4-)  (intracellular)
   Genes: BMA10247_1076 or BMA10247_1081 or BMA10247_1199 or BMA10247_2277 or BMA10247_2729
   KEGG R00238

2. R05586, EC 2.3.1.-
   CoA + 3-oxopimeloyl-CoA(5-) ⇌ acetyl-CoA(4-) + glutaryl-CoA(5-)  (intracellular)
   Genes: BMA10247_1193 or BMA10247_2915 or BMA10247_A0798 or BMA10247_A1902
   KEGG R05586

3. Succinyl-CoA:acetyl-CoA C-acyltransferase, EC 2.3.1.-, 2.3.1.16, 2.3.1.174
   CoA + 3-oxoadipyl-CoA(5-) ⇌ acetyl-CoA(4-) + succinyl-CoA(5-)  (intracellular)
   Genes: BMA10247_2412
   KEGG R00829

4. acetaldehyde:NAD+ oxidoreductase (CoA-acetylating), EC 1.2.1.10
   H(+) + NADH(2-) + acetyl-CoA(4-) ⇌ CoA + acetaldehyde + NAD(+)  (intracellular)
   Genes: MetaCyc_GH97_3782_MONOMER or MetaCyc_GH97_5420_MONOMER or MetaCyc_GH97_94_MONOMER or MetaCyc_GH97_1583_MONOMER or MetaCyc_GH97_3039_MONOMER
   KEGG R00228

5. 4-hydroxy-2-oxopentanoate pyruvate-lyase (acetaldehyde-forming), EC 4.1.3.39
   pyruvate + acetaldehyde ⇌ 4-hydroxy-2-oxopentanoate  (intracellular)
   Genes: MetaCyc_GH97_2623_MONOMER
   KEGG R00750

6. R02601, EC 4.2.1.-, 4.2.1.80
   H2O + 2-Hydroxy-2,4-pentadienoate ⇌ 4-hydroxy-2-oxopentanoate  (intracellular)
   Genes: MetaCyc_GH97_5032_MONOMER
   KEGG R02601

7. benzene,NADH:oxygene 1,2-oxidoreductase, EC 1.14.12.3
   H(+) + NADH(2-) + benzene + dioxygen ⇌ cis-1,2-dihydrobenzene-1,2-diol + NAD(+)  (intracellular)
   Genes: BMA10247_A0236 or BMA10247_A0237 or BMA10247_A0970 or BMA10247_A0982
   KEGG R03543

8. (1R,6S)-1,6-dihydroxycyclohexa-2,4-diene-1-carboxylate:NAD+ oxidoreductase (decarboxylating), EC 1.3.1.25
   NADH(2-) + CO(2) + catechol ⇌ (1R,6S)-1,6-dihydroxycyclohexa-2,4-diene-1-carboxylate + NAD(+)  (intracellular)
   Genes: BMA10247_A0212 or MetaCyc_GH97_3748_MONOMER
   KEGG R00813

9. R05621, EC 1.14.12.10
   H(+) + NADH(2-) + benzoate + dioxygen ⇌ (1R,6S)-1,6-dihydroxycyclohexa-2,4-diene-1-carboxylate + NAD(+)  (intracellular)
   Genes: BMA10247_A0213 or BMA10247_A0214 or BMA10247_A0215 or MetaCyc_GH97_3749_MONOMER or MetaCyc_GH97_3750_MONOMER or MetaCyc_GH97_3751_MONOMER
   KEGG R05621

10. R05622, EC 1.14.12.10
   H(+) + benzoate + dioxygen + NADPH ⇌ (1R,6S)-1,6-dihydroxycyclohexa-2,4-diene-1-carboxylate + NADP(+)  (intracellular)
   Genes: BMA10247_A0213 or BMA10247_A0214 or BMA10247_A0215
   KEGG R05622

11. 4-hydroxybenzoate,NADPH:oxygen oxidoreductase (3-hydroxylating), EC 1.14.13.2, 1.14.13.33
   H2O + 3,4-dihydroxybenzoate + NADP(+) ⇌ H(+) + 4-hydroxybenzoate + dioxygen + NADPH  (intracellular)
   Genes: BMA10247_A0055 or MetaCyc_GH97_3592_MONOMER
   KEGG R01298

12. 4-hydroxybenzoate,NADH:oxygen oxidoreductase (3-hydroxylating), EC 1.14.13.33
   H2O + 3,4-dihydroxybenzoate + NAD(+) ⇌ H(+) + NADH(2-) + 4-hydroxybenzoate + dioxygen  (intracellular)
   Genes: BMA10247_A0055
   KEGG R01296

13. Protocatechuate:oxygen 3,4-oxidoreductase (decyclizing), EC 1.13.11.3
   2 H(+) + 3-carboxy-cis,cis-muconate(3-) ⇌ 3,4-dihydroxybenzoate + dioxygen  (intracellular)
   Genes: BMA10247_A1351 or BMA10247_A1352 or MetaCyc_GH97_4877_MONOMER or MetaCyc_GH97_4878_MONOMER
   KEGG R01631

14. Catechol:oxygen 1,2-oxidoreductase(decyclizing), EC 1.13.11.1
   2 H(+) + cis,cis-muconate ⇌ catechol + dioxygen  (intracellular)
   Genes: BMA10247_A0230 or MetaCyc_GH97_3765_MONOMER
   KEGG R00817

15. (S)-3-Hydroxybutanoyl-CoA:NADP+ oxidoreductase, EC 1.1.1.157, 1.1.1.35
   H(+) + acetoacetyl-CoA(4-) + NADPH ⇌ (S)-3-hydroxybutanoyl-CoA(4-) + NADP(+)  (intracellular)
   Genes: BMA10247_A1957 or BMA10247_1201 or BMA10247_2411 or BMA10247_2730
   KEGG R01976

16. (S)-3-Hydroxybutanoyl-CoA hydro-lyase, EC 4.2.1.-, 4.2.1.116, 4.2.1.17, 4.2.1.55
   H2O + crotonoyl-CoA(4-) ⇌ (S)-3-hydroxybutanoyl-CoA(4-)  (intracellular)
   Genes: BMA10247_2730 or BMA10247_3213 or BMA10247_A1899 or MetaCyc_GH97_3681_MONOMER or MetaCyc_GH97_1199_MONOMER or MetaCyc_GH97_2800_MONOMER
   KEGG R03026

17. 3-oxoadipate:NADP+ oxidoreductase, EC 1.3.1.32
   H(+) + maleylacetate + NADPH ⇌ NADP(+) + 3-oxoadipate  (intracellular)
   Genes: MetaCyc_GH97_4953_MONOMER
   KEGG R02989

18. 4-carboxymethylbut-3-en-4-olide enol-lactonohydrolase, EC 3.1.1.24
   H2O + 5-oxo-4,5-dihydro-2-furylacetate ⇌ H(+) + 3-oxoadipate  (intracellular)
   Genes: BMA10247_A0059 or MetaCyc_GH97_3596_MONOMER
   KEGG R02991

19. Succinyl-CoA:3-oxoadipate CoA-transferase, EC 2.8.3.6
   3-oxoadipate + succinyl-CoA(5-) ⇌ 3-oxoadipyl-CoA(5-) + succinate(2-)  (intracellular)
   Genes: BMA10247_A0056 or BMA10247_A0057
   KEGG R02990

20. 2-Carboxy-2,5-dihydro-5-oxofuran-2-acetate lyase (decyclizing), EC 5.5.1.2
   H(+) + 3-carboxy-cis,cis-muconate(3-) ⇌ 2-(carboxylatomethyl)-5-oxo-2,5-dihydro-2-furoate(2-)  (intracellular)
   Genes: BMA10247_A0058 or MetaCyc_GH97_3595_MONOMER
   KEGG R03307

21. 4-Carboxymuconolactone carboxy-lyase, EC 4.1.1.44
   H(+) + 2-(carboxylatomethyl)-5-oxo-2,5-dihydro-2-furoate(2-) ⇌ CO(2) + 5-oxo-4,5-dihydro-2-furylacetate  (intracellular)
   Genes: BMA10247_1134 or BMA10247_A0060 or BMA10247_A1029 or BMA10247_A2386 or MetaCyc_GH97_3596_MONOMER or MetaCyc_GH97_1132_MONOMER or MetaCyc_GH97_1220_MONOMER or MetaCyc_GH97_2467_MONOMER or MetaCyc_GH97_3597_MONOMER or MetaCyc_GH97_4560_MONOMER or MetaCyc_GH97_5899_MONOMER
   KEGG R03470

22. 5-oxo-2,5-dihydrofuran-2-acetate delta3-delat2-isomerase, EC 5.3.3.4
   5-oxo-2,5-dihydro-2-furylacetate ⇌ 5-oxo-4,5-dihydro-2-furylacetate  (intracellular)
   Genes: BMA10247_A0229 or MetaCyc_GH97_3764_MONOMER
   KEGG R04260, R06990

23. Glutaconyl-1-CoA carboxy-lyase, EC 1.3.8.6, 4.1.1.70
   H(+) + trans-glutaconyl-CoA ⇌ CO(2) + crotonoyl-CoA(4-)  (intracellular)
   Genes: MetaCyc_GH97_1920_MONOMER
   KEGG R03028

24. 2,5-Dihydro-5-oxofuran-2-acetate lyase (decyclizing), EC 5.5.1.1
   H(+) + cis,cis-muconate ⇌ 5-oxo-2,5-dihydro-2-furylacetate  (intracellular)
   Genes: BMA10247_A0231 or MetaCyc_GH97_3766_MONOMER
   KEGG R03959, R06989

25. R03966, EC 5.3.2.-, 5.3.2.6
   (3E)-2-oxohex-3-enedioate ⇌ (3E)-2-oxohex-3-enedioate  (intracellular)
   Genes: BMA10247_A0324
   KEGG R03966

Genes: BMA10247_2730, BMA10247_3213, BMA10247_A1899, MetaCyc_GH97_3681_MONOMER, MetaCyc_GH97_1199_MONOMER, MetaCyc_GH97_2800_MONOMER, BMA10247_1076, BMA10247_1081, BMA10247_1199, BMA10247_2277, BMA10247_2729, BMA10247_A0236, BMA10247_A0237, BMA10247_A0970, BMA10247_A0982, BMA10247_A0055, MetaCyc_GH97_3592_MONOMER, BMA10247_A1351, BMA10247_A1352, MetaCyc_GH97_4877_MONOMER, MetaCyc_GH97_4878_MONOMER, BMA10247_A0058, MetaCyc_GH97_3595_MONOMER, BMA10247_1134, BMA10247_A0060, BMA10247_A1029, BMA10247_A2386, MetaCyc_GH97_3596_MONOMER, MetaCyc_GH97_1132_MONOMER, MetaCyc_GH97_1220_MONOMER, MetaCyc_GH97_2467_MONOMER, MetaCyc_GH97_3597_MONOMER, MetaCyc_GH97_4560_MONOMER, MetaCyc_GH97_5899_MONOMER, BMA10247_1193, BMA10247_2915, BMA10247_A0798, BMA10247_A1902, BMA10247_A1957, BMA10247_1201, BMA10247_2411, BMA10247_A0212, MetaCyc_GH97_3748_MONOMER, BMA10247_2412, BMA10247_A0059, BMA10247_A0229, MetaCyc_GH97_3764_MONOMER, BMA10247_A0231, MetaCyc_GH97_3766_MONOMER, BMA10247_A0230, MetaCyc_GH97_3765_MONOMER, BMA10247_A0213, BMA10247_A0214, BMA10247_A0215, MetaCyc_GH97_3749_MONOMER, MetaCyc_GH97_3750_MONOMER, MetaCyc_GH97_3751_MONOMER, BMA10247_A0056, BMA10247_A0057, BMA10247_A0324, MetaCyc_GH97_3782_MONOMER, MetaCyc_GH97_5420_MONOMER, MetaCyc_GH97_94_MONOMER, MetaCyc_GH97_1583_MONOMER, MetaCyc_GH97_3039_MONOMER, MetaCyc_GH97_5032_MONOMER, MetaCyc_GH97_2623_MONOMER, MetaCyc_GH97_4953_MONOMER, MetaCyc_GH97_1920_MONOMER